Protein export - Halomonas sp. A3H3
KEGG pathway haah03060
Organism: Halomonas sp. A3H3 (Prokaryotes > Bacteria > other Gammaproteobacteria > Halomonas)
Genes are placed on KEGG's reference pathway by orthology. The organism may not use every step.
Only part of this genome's gene assignments is listed here.
Class: Genetic Information Processing > Folding, sorting and degradation

The protein export is the active transport of proteins from the cytoplasm to the exterior of the cell, or to the periplasmic compartment in Gram-negative bacteria. The sec dependent pathway is the general protein export system that transports newly synthesized proteins into or across the cell membrane. The translocation channel is formed from a conserved trimeric membrane protein complex, called the Sec61/SecY complex. The twin-arginine translocation (Tat) pathway is another protein transport system that transports folded proteins in bacteria, archaea, and chloroplasts. Many Tat systems comprise three functionally different membrane proteins, TatA, TatB, and TatC, but TatA and TatE seem to have overlapping functions, with TatA having by far the more important role.

Genes
arsA3 (HALA3H3_p20043): arsenite/tail-anchored protein-transporting ATPase [K01551; EC 7.3.2.7, 7.3.-.-]
secA (HALA3H3_950042): preprotein translocase subunit SecA [K03070; EC 7.4.2.8]
secB (HALA3H3_360009): preprotein translocase subunit SecB [K03071]
secE (HALA3H3_340073): preprotein translocase subunit SecE [K03073]
secF (HALA3H3_200074): preprotein translocase subunit SecF [K03074]
secG (HALA3H3_310028): preprotein translocase subunit SecG [K03075]
secY (HALA3H3_340040): preprotein translocase subunit SecY [K03076]
lepB (HALA3H3_940012): signal peptidase I [K03100; EC 3.4.21.89]
ftsY (HALA3H3_210144): fused signal recognition particle receptor [K03110]
tatA (HALA3H3_590051): sec-independent protein translocase protein TatA [K03116]
tatB (HALA3H3_590050): sec-independent protein translocase protein TatB [K03117]
tatC (HALA3H3_590049): sec-independent protein translocase protein TatC [K03118]
yidC (HALA3H3_360043): YidC/Oxa1 family membrane protein insertase [K03217]
